Biosynthesis of secondary metabolites - Paraphotobacterium marinum (part 2 of 2)
KEGG pathway pmai01110
Organism: Paraphotobacterium marinum (Prokaryotes > Bacteria > other Gammaproteobacteria > Paraphotobacterium)
Projected from a reference pathway through KEGG orthologs, so not all of it need apply to this organism.

[Further reactions]
  3-Methyl-2-oxobutanoic acid + Acetyl-CoA <=> alpha-Isopropylmalate. alpha-Isopropylmalate + CoA <=> Acetyl-CoA + 3-Methyl-2-oxobutanoic acid + H2O (R01213, EC 2.3.3.13). Catalysed by 2-isopropylmalate synthase: CF386_04345.
  alpha-Isopropylmalate <=> 2-Isopropylmaleate. alpha-Isopropylmalate <=> 2-Isopropylmaleate + H2O (R03968, EC 4.2.1.33). Catalysed by 3-isopropylmalate/(R)-2-methylmalate dehydratase large subunit: CF386_12485.
  (2R,3S)-3-Isopropylmalate <=> 2-Isopropylmaleate. (2R,3S)-3-Isopropylmalate <=> 2-Isopropylmaleate + H2O (R04001, EC 4.2.1.33). Catalysed by 3-isopropylmalate/(R)-2-methylmalate dehydratase large subunit: CF386_12485.
  L-Arogenate <=> L-Phenylalanine. L-Arogenate <=> L-Phenylalanine + H2O + CO2 (R00691, EC 4.2.1.51, 4.2.1.91). Catalysed by cyclohexadienyl dehydratase: CF386_09825; chorismate mutase / prephenate dehydratase: CF386_01575, CF386_10375.
  L-Glutamate + L-Cysteine => gamma-L-Glutamyl-L-cysteine. ATP + L-Glutamate + L-Cysteine <=> ADP + Orthophosphate + gamma-L-Glutamyl-L-cysteine (R00894, EC 6.3.2.2). Catalysed by glutamate---cysteine ligase: CF386_01625.
  trans,trans-Farnesyl diphosphate <=> di-trans,poly-cis-Undecaprenyl diphosphate. trans,trans-Farnesyl diphosphate + 8 Isopentenyl diphosphate <=> di-trans,poly-cis-Undecaprenyl diphosphate + 8 Diphosphate (R06447, EC 2.5.1.31). Catalysed by undecaprenyl diphosphate synthase: CF386_01405.
  trans,trans-Farnesyl diphosphate <=> all-trans-Octaprenyl diphosphate. trans,trans-Farnesyl diphosphate + 5 Isopentenyl diphosphate <=> all-trans-Octaprenyl diphosphate + 5 Diphosphate (R09248, EC 2.5.1.90). Catalysed by octaprenyl-diphosphate synthase: CF386_04245.
  Acyl-carrier protein + Malonyl-CoA <=> Malonyl-[acyl-carrier protein]. Malonyl-CoA + Acyl-carrier protein <=> CoA + Malonyl-[acyl-carrier protein] (R01626, EC 2.3.1.39). Catalysed by [acyl-carrier-protein] S-malonyltransferase: fabD (CF386_00455).
  Acetyl-CoA <=> Malonyl-CoA. ATP + Acetyl-CoA + HCO3- <=> ADP + Orthophosphate + Malonyl-CoA (R00742, EC 6.4.1.2). Catalysed by acetyl-CoA carboxylase, biotin carboxylase subunit: accC (CF386_03990); acetyl-CoA carboxylase carboxyl transferase subunit alpha: accA (CF386_01345); acetyl-CoA carboxylase carboxyl transferase subunit beta: accD (CF386_00890); acetyl-CoA carboxylase biotin carboxyl carrier protein: accB (CF386_03995).
  Acetate <=> Acetyl-CoA. ATP + Acetate + CoA <=> AMP + Diphosphate + Acetyl-CoA (R00235, EC 6.2.1.1). Catalysed by acetyl-CoA synthetase: CF386_04005.
  Propanoyl-CoA + Acetyl-CoA <=> 2-Methylacetoacetyl-CoA. Propanoyl-CoA + Acetyl-CoA <=> CoA + 2-Methylacetoacetyl-CoA (R00927, EC 2.3.1.16). Catalysed by acetyl-CoA acyltransferase: CF386_05570.
  Malonyl-CoA <=> Dodecanoyl-[acyl-carrier protein]. Malonyl-CoA + Acetyl-CoA <=> Dodecanoyl-[acyl-carrier protein] (R11671). Catalysed by 3-oxoacyl-[acyl-carrier protein] reductase: fabG (CF386_00450), fabG (CF386_07650), CF386_11510, CF386_12315; [acyl-carrier-protein] S-malonyltransferase: fabD.
  Oxaloacetate <=> Phosphoenolpyruvate. ATP + Oxaloacetate <=> ADP + Phosphoenolpyruvate + CO2 (R00341, EC 4.1.1.49). Catalysed by phosphoenolpyruvate carboxykinase (ATP): pckA (CF386_03645).
  Pyruvate <=> Phosphoenolpyruvate. ATP + Pyruvate <=> ADP + Phosphoenolpyruvate (R00200, EC 2.7.1.40). Catalysed by pyruvate kinase: CF386_04360.
  Pyruvate <=> Acetyl-CoA. Pyruvate + CoA + NAD+ <=> Acetyl-CoA + CO2 + NADH + H+ (R00209, EC 1.2.1.104). Catalysed by pyruvate dehydrogenase E1 component: aceE (CF386_02015); dihydrolipoyl dehydrogenase: lpdA; pyruvate dehydrogenase E2 component (dihydrolipoyllysine-residue acetyltransferase): aceF (CF386_02010).
  Pyruvate <=> Acetyl-CoA. 2 Reduced ferredoxin + Acetyl-CoA + CO2 + 2 H+ <=> 2 Oxidized ferredoxin + Pyruvate + CoA (R01196, EC 1.2.7.1). Catalysed by pyruvate-ferredoxin/flavodoxin oxidoreductase: nifJ (CF386_00990).
  4-Coumarate <=> 4-Hydroxystyrene. 4-Coumarate <=> 4-Hydroxystyrene + CO2 (R02952, EC 4.1.1.102). Catalysed by flavin prenyltransferase: CF386_07420.
  L-Tyrosine <=> 3-(4-Hydroxyphenyl)pyruvate. L-Tyrosine + 2-Oxoglutarate <=> 3-(4-Hydroxyphenyl)pyruvate + L-Glutamate (R00734, EC 2.6.1.9). Catalysed by histidinol-phosphate aminotransferase: hisC.
  all-trans-Neurosporene <=> beta-Zeacarotene (R04801, EC 5.5.1.19). Catalysed by lycopene beta-cyclase: CF386_07915.
  Dimethylallyl diphosphate <=> tRNA containing 6-isopentenyladenosine. Dimethylallyl diphosphate + tRNA adenine <=> Diphosphate + tRNA containing 6-isopentenyladenosine (R01122, EC 2.5.1.75). Catalysed by tRNA dimethylallyltransferase: CF386_04095.
  Dimethylallyl diphosphate <=> 1-Hydroxy-2-methyl-2-butenyl 4-diphosphate. Dimethylallyl diphosphate + 2 Oxidized ferredoxin + H2O <=> 1-Hydroxy-2-methyl-2-butenyl 4-diphosphate + 2 Reduced ferredoxin + 2 H+ (R08210, EC 1.17.7.4). Catalysed by 4-hydroxy-3-methylbut-2-en-1-yl diphosphate reductase: CF386_04755.
  Menaquinone <=> Menaquinol. Menaquinone + H+ + NADH <=> Menaquinol + NAD+ (R02964, EC 1.6.5.2). Catalysed by NAD(P)H dehydrogenase (quinone): CF386_01225, CF386_09730.
  Phylloquinol <=> Phylloquinone. Phylloquinone + NADH + H+ <=> Phylloquinol + NAD+ (R03816, EC 1.6.5.2). Catalysed by NAD(P)H dehydrogenase (quinone): CF386_01225, CF386_09730.
  (S)-2-Acetolactate <=> (R)-Acetoin. (S)-2-Acetolactate <=> (R)-Acetoin + CO2 (R02948, EC 4.1.1.5). Catalysed by acetolactate decarboxylase: CF386_08780, CF386_09640, CF386_12460.
  L-Valine <=> 3-Methyl-2-oxobutanoic acid. L-Valine + Pyruvate <=> 3-Methyl-2-oxobutanoic acid + L-Alanine (R01215, EC 2.6.1.66). Catalysed by alanine-synthesizing transaminase: CF386_00810.
  2-Oxoglutarate <=> Succinyl-CoA. 2-Oxoglutarate + CoA + NAD+ <=> Succinyl-CoA + CO2 + NADH + H+ (R08549, EC 1.2.1.105). Catalysed by 2-oxoglutarate dehydrogenase E1 component: sucA (CF386_05765); dihydrolipoyl dehydrogenase: lpdA; 2-oxoglutarate dehydrogenase E2 component (dihydrolipoamide succinyltransferase): CF386_05770.
  L-Glutamate <=> 2-Oxoglutarate. 2 L-Glutamate + NADP+ <=> L-Glutamine + 2-Oxoglutarate + NADPH + H+ (R00114, EC 1.4.1.13). Catalysed by glutamate synthase (NADPH) large chain: CF386_04590; glutamate synthase (NADPH) small chain: CF386_04585.
  L-Glutamate <=> L-Glutamyl 5-phosphate. ATP + L-Glutamate <=> ADP + L-Glutamyl 5-phosphate (R00239, EC 2.7.2.11). Catalysed by glutamate 5-kinase: CF386_05420.
  L-Glutamate <=> N-Acetyl-L-glutamate. Acetyl-CoA + L-Glutamate <=> CoA + N-Acetyl-L-glutamate (R00259, EC 2.3.1.1). Catalysed by argininosuccinate lyase / amino-acid N-acetyltransferase: argH.
  N-Acetyl-L-glutamate <=> N-Acetyl-L-glutamate 5-phosphate. ATP + N-Acetyl-L-glutamate <=> ADP + N-Acetyl-L-glutamate 5-phosphate (R02649, EC 2.7.2.8). Catalysed by acetylglutamate kinase: argB (CF386_08320).
  L-Glutamate + L-Aspartate 4-semialdehyde <=> 2-Oxoglutarate + L-2,4-Diaminobutanoate (R06977, EC 2.6.1.76). Catalysed by diaminobutyrate-2-oxoglutarate transaminase: CF386_00315.
  Uroporphyrinogen I <=> Coproporphyrinogen I. Uroporphyrinogen I <=> Coproporphyrinogen I + 4 CO2 (R04972, EC 4.1.1.37). Catalysed by uroporphyrinogen decarboxylase: CF386_03945.
  Heme <=> Heme O. Heme + H2O + trans,trans-Farnesyl diphosphate <=> Heme O + Diphosphate (R07411, EC 2.5.1.141). Catalysed by heme o synthase: CF386_03790, CF386_03795.
  Heme O <=> Heme A. Heme O + H2O + 2 Acceptor <=> Heme A + 2 Reduced acceptor (R07412, EC 1.17.99.9). Catalysed by heme a synthase: CF386_03785.
  Heme <=> Biliverdin-IX-delta. Heme + 3 Reduced acceptor + 3 Oxygen <=> Biliverdin-IX-delta + CO + Fe2+ + 3 Acceptor + 3 H2O (R11816, EC 1.14.99.58). Catalysed by heme oxygenase (biliverdin-IX-beta and delta-forming): CF386_10410.
  3-Phospho-D-glycerate <=> 3-Phospho-D-glyceroyl phosphate. ATP + 3-Phospho-D-glycerate <=> ADP + 3-Phospho-D-glyceroyl phosphate (R01512, EC 2.7.2.3). Catalysed by phosphoglycerate kinase: pgk (CF386_01870).
  3-Phospho-D-glycerate <=> 3-Phosphonooxypyruvate. 3-Phospho-D-glycerate + NAD+ <=> 3-Phosphonooxypyruvate + NADH + H+ (R01513, EC 1.1.1.95). Catalysed by D-3-phosphoglycerate dehydrogenase / 2-oxoglutarate reductase: CF386_01855.
  L-Serine <=> Pyruvate. L-Serine <=> Pyruvate + Ammonia (R00220, EC 4.3.1.17, 4.3.1.19). Catalysed by L-serine dehydratase: CF386_06225; threonine dehydratase: ilvA (CF386_03250).
  L-Serine <=> O-Phospho-L-serine. O-Phospho-L-serine + H2O <=> L-Serine + Orthophosphate (R00582, EC 3.1.3.3). Catalysed by phosphoserine phosphatase: serB (CF386_04890).
  O-Phospho-L-serine <=> 3-Phosphonooxypyruvate. O-Phospho-L-serine + 2-Oxoglutarate <=> 3-Phosphonooxypyruvate + L-Glutamate (R04173, EC 2.6.1.52). Catalysed by phosphoserine aminotransferase: CF386_06140.
  L-Cystathionine <=> L-Homocysteine. L-Cystathionine + H2O <=> L-Homocysteine + Ammonia + Pyruvate (R01286, EC 4.4.1.13). Catalysed by cysteine-S-conjugate beta-lyase: metC (CF386_10575).
  2-(2'-Methylthio)ethylmalic acid <=> 3-(2'-Methylthio)ethylmalic acid (R08620, EC 4.2.1.170). Catalysed by 3-isopropylmalate/(R)-2-methylmalate dehydratase large subunit: CF386_12485.
  2-Oxo-5-methylthiopentanoic acid <=> Homomethionine. 2-Oxo-5-methylthiopentanoic acid + L-Amino acid <=> Homomethionine + 2-Oxo acid (R08622, EC 2.6.1.-). Catalysed by branched-chain amino acid aminotransferase: CF386_03240.
  2-Phospho-D-glycerate <=> Phosphoenolpyruvate. 2-Phospho-D-glycerate <=> Phosphoenolpyruvate + H2O (R00658, EC 4.2.1.11). Catalysed by enolase 1/2/3: CF386_01720.
  Ammonia <=> L-Glutamine. L-Glutamine + H2O <=> L-Glutamate + Ammonia (R00256, EC 6.3.5.5). Catalysed by carbamoyl-phosphate synthase large subunit: carB.
  L-Proline <=> (S)-1-Pyrroline-5-carboxylate. L-Proline + NAD+ <=> (S)-1-Pyrroline-5-carboxylate + NADH + H+ (R01248, EC 1.5.1.2). Catalysed by pyrroline-5-carboxylate reductase: CF386_08505.
  L-Proline <=> (S)-1-Pyrroline-5-carboxylate. L-Proline + NADP+ <=> (S)-1-Pyrroline-5-carboxylate + NADPH + H+ (R01251, EC 1.5.1.2). Catalysed by pyrroline-5-carboxylate reductase: CF386_08505.
  L-Proline <=> (S)-1-Pyrroline-5-carboxylate. L-Proline + Quinone <=> (S)-1-Pyrroline-5-carboxylate + Hydroquinone (R01253, EC 1.5.5.2). Catalysed by RHH-type transcriptional regulator, proline utilization regulon repressor / proline dehydrogenase / delta 1-pyrroline-5-carboxylate dehydrogenase: CF386_11715.
  ATP + Glycerol <=> ADP + sn-Glycerol 3-phosphate (R00847, EC 2.7.1.30). Catalysed by glycerol kinase: glpK (CF386_10115).
  Phosphatidylserine <=> Phosphatidylethanolamine. Phosphatidylserine <=> Phosphatidylethanolamine + CO2 (R02055, EC 4.1.1.65). Catalysed by phosphatidylserine decarboxylase: psd (CF386_04050).
  Phosphatidate <=> CDP-diacylglycerol. CTP + Phosphatidate <=> Diphosphate + CDP-diacylglycerol (R01799, EC 2.7.7.41). Catalysed by phosphatidate cytidylyltransferase: CF386_01400.
  Phosphatidate <=> 1-Acyl-sn-glycerol 3-phosphate. Phosphatidate + CoA <=> 1-Acyl-sn-glycerol 3-phosphate + Acyl-CoA (R02241, EC 2.3.1.51). Catalysed by 1-acyl-sn-glycerol-3-phosphate acyltransferase: CF386_11845.
  Phosphatidylcholine <=> (9Z,12Z,15Z)-Octadecatrienoic acid. Phosphatidylcholine + H2O <=> 1-Acyl-sn-glycero-3-phosphocholine + (9Z,12Z,15Z)-Octadecatrienoic acid (R07859, EC 3.1.1.4). Catalysed by phospholipase A1/A2: CF386_05625.
  Phosphatidylcholine <=> (9Z,12Z,15Z)-Octadecatrienoic acid. Phosphatidylcholine + H2O <=> 2-Acyl-sn-glycero-3-phosphocholine + (9Z,12Z,15Z)-Octadecatrienoic acid (R07860, EC 3.1.1.32). Catalysed by phospholipase A1/A2: CF386_05625.
  Phosphatidylethanolamine <=> Phosphatidyl-N-methylethanolamine. S-Adenosyl-L-methionine + Phosphatidylethanolamine <=> S-Adenosyl-L-homocysteine + Phosphatidyl-N-methylethanolamine (R02056, EC 2.1.1.17). Catalysed by phosphatidylethanolamine/phosphatidyl-N-methylethanolamine N-methyltransferase: CF386_11360.
  Phosphatidyl-N-methylethanolamine <=> Phosphatidyl-N-dimethylethanolamine. S-Adenosyl-L-methionine + Phosphatidyl-N-methylethanolamine <=> S-Adenosyl-L-homocysteine + Phosphatidyl-N-dimethylethanolamine (R03424, EC 2.1.1.71). Catalysed by phosphatidylethanolamine/phosphatidyl-N-methylethanolamine N-methyltransferase: CF386_11360.
  Phosphatidyl-N-dimethylethanolamine <=> Phosphatidylcholine. S-Adenosyl-L-methionine + Phosphatidyl-N-dimethylethanolamine <=> S-Adenosyl-L-homocysteine + Phosphatidylcholine (R01320, EC 2.1.1.71). Catalysed by phosphatidylethanolamine/phosphatidyl-N-methylethanolamine N-methyltransferase: CF386_11360.
  L-Glutamate 5-semialdehyde <=> L-Glutamyl 5-phosphate. L-Glutamate 5-semialdehyde + Orthophosphate + NADP+ <=> L-Glutamyl 5-phosphate + NADPH + H+ (R03313, EC 1.2.1.41). Catalysed by glutamate-5-semialdehyde dehydrogenase: CF386_05425.
  N-Acetyl-L-glutamate 5-semialdehyde <=> N-Acetyl-L-glutamate 5-phosphate. N-Acetyl-L-glutamate 5-semialdehyde + Orthophosphate + NADP+ <=> N-Acetyl-L-glutamate 5-phosphate + NADPH + H+ (R03443, EC 1.2.1.38). Catalysed by N-acetyl-gamma-glutamyl-phosphate reductase: CF386_08315.
  sn-Glycerol 3-phosphate <=> Glycerone phosphate. sn-Glycerol 3-phosphate + NAD+ <=> Glycerone phosphate + NADH + H+ (R00842, EC 1.1.1.94). Catalysed by glycerol-3-phosphate dehydrogenase (NAD(P)+): CF386_02785.
  sn-Glycerol 3-phosphate <=> Glycerone phosphate. sn-Glycerol 3-phosphate + NADP+ <=> Glycerone phosphate + NADPH + H+ (R00844, EC 1.1.1.94). Catalysed by glycerol-3-phosphate dehydrogenase (NAD(P)+): CF386_02785.
  sn-Glycerol 3-phosphate <=> Glycerone phosphate. sn-Glycerol 3-phosphate + FAD <=> Glycerone phosphate + FADH2 (R00848, EC 1.1.5.3). Catalysed by glycerol-3-phosphate dehydrogenase: CF386_07415, CF386_10110.
  D-Ribulose 5-phosphate <=> D-Xylulose 5-phosphate (R01529, EC 5.1.3.1). Catalysed by ribulose-phosphate 3-epimerase: CF386_02640.
  2-Polyprenyl-6-methoxy-1,4-benzoquinone <=> 2-Polyprenyl-3-methyl-6-methoxy-1,4-benzoquinone. 2-Polyprenyl-6-methoxy-1,4-benzoquinone + S-Adenosyl-L-methionine <=> 2-Polyprenyl-3-methyl-6-methoxy-1,4-benzoquinone + S-Adenosyl-L-homocysteine (R08774). Catalysed by demethylmenaquinone methyltransferase / 2-methoxy-6-polyprenyl-1,4-benzoquinol methylase: CF386_03470.
  2-Polyprenyl-3-methyl-6-methoxy-1,4-benzoquinone <=> 2-Polyprenyl-3-methyl-5-hydroxy-6-methoxy-1,4-benzoquinone. 2-Polyprenyl-3-methyl-6-methoxy-1,4-benzoquinone + Reduced acceptor + Oxygen <=> 2-Polyprenyl-3-methyl-5-hydroxy-6-methoxy-1,4-benzoquinone + Acceptor + H2O (R08775, EC 1.14.13.-). Catalysed by 3-demethoxyubiquinol 3-hydroxylase: ubiF.
  D-Glyceraldehyde 3-phosphate <=> Glycerone phosphate (R01015, EC 5.3.1.1). Catalysed by triosephosphate isomerase (TIM): CF386_02740.
  D-Glyceraldehyde 3-phosphate <=> 3-Phospho-D-glyceroyl phosphate. D-Glyceraldehyde 3-phosphate + Orthophosphate + NAD+ <=> 3-Phospho-D-glyceroyl phosphate + NADH + H+ (R01061, EC 1.2.1.12). Catalysed by glyceraldehyde 3-phosphate dehydrogenase (phosphorylating): gap (CF386_00760).
  D-Glyceraldehyde 3-phosphate + D-Fructose 6-phosphate <=> D-Erythrose 4-phosphate + D-Xylulose 5-phosphate. D-Fructose 6-phosphate + D-Glyceraldehyde 3-phosphate <=> D-Erythrose 4-phosphate + D-Xylulose 5-phosphate (R01067, EC 2.2.1.1). Catalysed by transketolase: tkt (CF386_01875).
  D-Glyceraldehyde 3-phosphate + Sedoheptulose 7-phosphate <=> D-Xylulose 5-phosphate + D-Ribose 5-phosphate. Sedoheptulose 7-phosphate + D-Glyceraldehyde 3-phosphate <=> D-Ribose 5-phosphate + D-Xylulose 5-phosphate (R01641, EC 2.2.1.1). Catalysed by transketolase: tkt.
  D-Ribose 5-phosphate <=> D-Ribulose 5-phosphate (R01056, EC 5.3.1.6). Catalysed by ribose 5-phosphate isomerase A: CF386_01850.
  D-Glyceraldehyde 3-phosphate + Sedoheptulose 7-phosphate <=> D-Erythrose 4-phosphate + D-Fructose 6-phosphate. Sedoheptulose 7-phosphate + D-Glyceraldehyde 3-phosphate <=> D-Erythrose 4-phosphate + D-Fructose 6-phosphate (R08575, EC 2.2.1.2). Catalysed by transaldolase: tal (CF386_11790).
  D-Fructose 6-phosphate <=> D-Fructose 1,6-bisphosphate. D-Fructose 1,6-bisphosphate + H2O <=> D-Fructose 6-phosphate + Orthophosphate (R00762, EC 3.1.3.11). Catalysed by fructose-1,6-bisphosphatase II: glpX (CF386_02730); fructose-1,6-bisphosphatase I: CF386_04225.
  2-Oxoadipate <=> Glutaryl-CoA. 2-Oxoadipate + CoA + NAD+ <=> Glutaryl-CoA + CO2 + NADH + H+ (R01933, EC 1.2.1.-). Catalysed by dihydrolipoyl dehydrogenase: lpdA; 2-oxoglutarate dehydrogenase E2 component (dihydrolipoamide succinyltransferase): CF386_05770.
  Indole <=> L-Tryptophan. L-Serine + Indole <=> L-Tryptophan + H2O (R00674, EC 4.2.1.20). Catalysed by tryptophan synthase alpha chain: trpA; tryptophan synthase beta chain: trpB.
  Isocitrate <=> Oxalosuccinate. Isocitrate + NADP+ <=> Oxalosuccinate + NADPH + H+ (R01899, EC 1.1.1.42). Catalysed by isocitrate dehydrogenase: CF386_00590.
  Oxalosuccinate <=> 2-Oxoglutarate. Oxalosuccinate <=> 2-Oxoglutarate + CO2 (R00268, EC 1.1.1.42). Catalysed by isocitrate dehydrogenase: CF386_00590.
  (S)-Malate <=> Oxaloacetate. (S)-Malate + Quinone <=> Oxaloacetate + Hydroquinone (R00361, EC 1.1.5.4). Catalysed by malate dehydrogenase (quinone): mqo (CF386_10370).
  (S)-Malate <=> Fumarate. (S)-Malate <=> Fumarate + H2O (R01082, EC 4.2.1.2). Catalysed by fumarate hydratase, class I: CF386_06240; fumarate hydratase, class II: fumC (CF386_08280), fumC (CF386_10380).
  D-Glucose 1-phosphate <=> alpha-D-Glucose 6-phosphate (R00959, EC 5.4.2.2). Catalysed by phosphoglucomutase: CF386_05730.
  alpha-D-Glucose 6-phosphate <=> beta-D-Glucose 6-phosphate (R02739, EC 5.1.3.15, 5.3.1.9). Catalysed by glucose-6-phosphate 1-epimerase: CF386_10155; glucose-6-phosphate isomerase: CF386_04170.
  alpha-D-Glucose 6-phosphate <=> beta-D-Fructose 6-phosphate (R02740, EC 5.3.1.9). Catalysed by glucose-6-phosphate isomerase: CF386_04170.
  alpha-D-Glucose 6-phosphate <=> D-Fructose 6-phosphate (R13199, EC 5.3.1.9). Catalysed by glucose-6-phosphate isomerase: CF386_04170.
  D-Glucose 1-phosphate <=> D-Glucose 6-phosphate (R08639, EC 5.4.2.2). Catalysed by phosphoglucomutase: CF386_05730.
  D-Glucose 6-phosphate <=> D-Glucose. ATP + D-Glucose <=> ADP + D-Glucose 6-phosphate (R00299, EC 2.7.1.2). Catalysed by glucokinase: CF386_06515.
  D-Glucono-1,5-lactone <=> D-Gluconic acid. D-Glucono-1,5-lactone + H2O <=> D-Gluconic acid (R01519, EC 3.1.1.17). Catalysed by gluconolactonase: CF386_12225.
  D-Glucose <=> D-Glucono-1,5-lactone. D-Glucose + Ubiquinone <=> D-Glucono-1,5-lactone + Ubiquinol (R06620, EC 1.1.5.2). Catalysed by quinoprotein glucose dehydrogenase: CF386_08305.
  D-Glucose 6-phosphate <=> D-Fructose 6-phosphate (R00771, EC 5.3.1.9). Catalysed by glucose-6-phosphate isomerase: CF386_04170.
  1D-myo-Inositol 3-phosphate <=> myo-Inositol. 1D-myo-Inositol 3-phosphate + H2O <=> myo-Inositol + Orthophosphate (R01187, EC 3.1.3.25). Catalysed by myo-inositol-1(or 4)-monophosphatase: CF386_05145.
  L-Homoserine <=> O-Succinyl-L-homoserine. Succinyl-CoA + L-Homoserine <=> CoA + O-Succinyl-L-homoserine (R01777, EC 2.3.1.46). Catalysed by homoserine O-succinyltransferase/O-acetyltransferase: CF386_02395.
  O-Succinyl-L-homoserine <=> Succinate + L-Cystathionine. O-Succinyl-L-homoserine + L-Cysteine <=> L-Cystathionine + Succinate (R03260, EC 2.5.1.48). Catalysed by cystathionine gamma-synthase: metB (CF386_02680).
  Succinate <=> Succinyl-CoA. ATP + Succinate + CoA <=> ADP + Orthophosphate + Succinyl-CoA (R00405, EC 6.2.1.5). Catalysed by succinyl-CoA synthetase alpha subunit: CF386_05780; succinyl-CoA synthetase beta subunit: CF386_05775.
  Succinate <=> Fumarate. Quinone + Succinate <=> Hydroquinone + Fumarate (R02164, EC 1.3.5.1). Catalysed by succinate dehydrogenase flavoprotein subunit: CF386_05755; succinate dehydrogenase iron-sulfur subunit: sdhB (CF386_05760); succinate dehydrogenase cytochrome b subunit: sdhC (CF386_05745); succinate dehydrogenase membrane anchor subunit: sdhD (CF386_05750).
  L-Threonine <=> 2-Oxobutanoate. L-Threonine <=> 2-Oxobutanoate + Ammonia (R00996, EC 4.3.1.19). Catalysed by threonine dehydratase: ilvA.
  Fe-coproporphyrin III <=> Coproporphyrin III. Fe-coproporphyrin III + 2 H+ <=> Coproporphyrin III + Fe2+ (R11329, EC 4.99.1.9). Catalysed by protoporphyrin/coproporphyrin ferrochelatase: CF386_05660.
  Aminofructose 6-phosphate <=> Iminoerythrose 4-phosphate. Aminofructose 6-phosphate + D-Ribose 5-phosphate <=> Iminoerythrose 4-phosphate + Sedoheptulose 7-phosphate (R06590, EC 2.2.1.1). Catalysed by transketolase: tkt.
  AMP <=> ADP. ATP + AMP <=> 2 ADP (R00127, EC 2.7.4.3). Catalysed by adenylate kinase: CF386_05655.
  IMP <=> 1-(5'-Phosphoribosyl)-5-formamido-4-imidazolecarboxamide. IMP + H2O <=> 1-(5'-Phosphoribosyl)-5-formamido-4-imidazolecarboxamide (R01127, EC 3.5.4.10). Catalysed by phosphoribosylaminoimidazolecarboxamide formyltransferase / IMP cyclohydrolase: CF386_03965.
  IMP <=> Xanthosine 5'-phosphate. IMP + NAD+ + H2O <=> Xanthosine 5'-phosphate + NADH + H+ (R01130, EC 1.1.1.205). Catalysed by IMP dehydrogenase: CF386_05255.
  Xanthosine 5'-phosphate <=> Xanthine. Xanthosine 5'-phosphate + Diphosphate <=> Xanthine + 5-Phospho-alpha-D-ribose 1-diphosphate (R02142, EC 2.4.2.8). Catalysed by hypoxanthine phosphoribosyltransferase: hpt (CF386_01985).
  Xanthosine 5'-phosphate <=> Xanthosine. Xanthosine 5'-phosphate + H2O <=> Xanthosine + Orthophosphate (R02719, EC 3.1.3.5). Catalysed by 5'-nucleotidase: CF386_10875.
  Xanthosine <=> Xanthine. Xanthosine + Orthophosphate <=> Xanthine + alpha-D-Ribose 1-phosphate (R02297, EC 2.4.2.1). Catalysed by purine-nucleoside phosphorylase: deoD (CF386_04885).
  L-Asparagine <=> L-Aspartate. ATP + L-Aspartate + L-Glutamine + H2O <=> AMP + Diphosphate + L-Asparagine + L-Glutamate (R00578, EC 6.3.5.4). Catalysed by asparagine synthase (glutamine-hydrolysing): asnB (CF386_05670).
  N-Acetylornithine <=> L-Ornithine. N-Acetylornithine + H2O <=> Acetate + L-Ornithine (R00669, EC 3.5.1.16). Catalysed by acetylornithine deacetylase: CF386_08310.
  Ethanol <=> Acetaldehyde. Ethanol + NAD+ <=> Acetaldehyde + NADH + H+ (R00754, EC 1.1.1.1). Catalysed by S-(hydroxymethyl)glutathione dehydrogenase / alcohol dehydrogenase: CF386_12245.
  5-Phosphoribosylamine <=> 5-Phospho-alpha-D-ribose 1-diphosphate. 5-Phosphoribosylamine + Diphosphate + L-Glutamate <=> L-Glutamine + 5-Phospho-alpha-D-ribose 1-diphosphate + H2O (R01072, EC 2.4.2.14). Catalysed by amidophosphoribosyltransferase: CF386_00870.
  L-Leucine <=> 4-Methyl-2-oxopentanoate. L-Leucine + 2-Oxoglutarate <=> 4-Methyl-2-oxopentanoate + L-Glutamate (R01090, EC 2.6.1.42). Catalysed by branched-chain amino acid aminotransferase: CF386_03240.
  Butanoyl-CoA <=> Crotonoyl-CoA. Butanoyl-CoA + NAD+ <=> Crotonoyl-CoA + NADH + H+ (R01171, EC 1.3.1.44). Catalysed by enoyl-[acyl-carrier protein] reductase / trans-2-enoyl-CoA reductase (NAD+): CF386_06205.
  alpha-D-Glucose <=> beta-D-Glucose (R01602, EC 5.1.3.3). Catalysed by aldose 1-epimerase: galM (CF386_11660).
  beta-D-Glucose <=> beta-D-Glucose 6-phosphate. ATP + beta-D-Glucose <=> ADP + beta-D-Glucose 6-phosphate (R01600, EC 2.7.1.2). Catalysed by glucokinase: CF386_06515.
  alpha-D-Glucose <=> alpha-D-Glucose 6-phosphate. ATP + alpha-D-Glucose <=> ADP + alpha-D-Glucose 6-phosphate (R01786, EC 2.7.1.2). Catalysed by glucokinase: CF386_06515.
  N-Acetylornithine <=> N-Acetyl-L-glutamate 5-semialdehyde. N-Acetylornithine + 2-Oxoglutarate <=> N-Acetyl-L-glutamate 5-semialdehyde + L-Glutamate (R02283, EC 2.6.1.11). Catalysed by acetylornithine/N-succinyldiaminopimelate aminotransferase: CF386_02620.
  (S)-3-Hydroxybutanoyl-CoA <=> Crotonoyl-CoA. (S)-3-Hydroxybutanoyl-CoA <=> Crotonoyl-CoA + H2O (R03026, EC 4.2.1.150). Catalysed by short-chain-enoyl-CoA hydratase: CF386_05575.
  5-Phosphoribosylamine <=> 5'-Phosphoribosylglycinamide. ATP + 5-Phosphoribosylamine + Glycine <=> ADP + Orthophosphate + 5'-Phosphoribosylglycinamide (R04144, EC 6.3.4.13). Catalysed by phosphoribosylamine---glycine ligase: CF386_03960.
  5'-Phosphoribosylglycinamide <=> 5'-Phosphoribosyl-N-formylglycinamide. 10-Formyltetrahydrofolate + 5'-Phosphoribosylglycinamide <=> Tetrahydrofolate + 5'-Phosphoribosyl-N-formylglycinamide (R04325, EC 2.1.2.2). Catalysed by phosphoribosylglycinamide formyltransferase 1: CF386_01240.
  5'-Phosphoribosyl-N-formylglycinamide <=> 2-(Formamido)-N1-(5'-phosphoribosyl)acetamidine. ATP + 5'-Phosphoribosyl-N-formylglycinamide + L-Glutamine + H2O <=> ADP + Orthophosphate + 2-(Formamido)-N1-(5'-phosphoribosyl)acetamidine + L-Glutamate (R04463, EC 6.3.5.3). Catalysed by phosphoribosylformylglycinamidine synthase: CF386_05270.
  2-(Formamido)-N1-(5'-phosphoribosyl)acetamidine <=> Aminoimidazole ribotide. ATP + 2-(Formamido)-N1-(5'-phosphoribosyl)acetamidine <=> ADP + Orthophosphate + Aminoimidazole ribotide (R04208, EC 6.3.3.1). Catalysed by phosphoribosylformylglycinamidine cyclo-ligase: CF386_01235.
  5-Carboxyamino-1-(5-phospho-D-ribosyl)imidazole <=> 1-(5-Phospho-D-ribosyl)-5-amino-4-imidazolecarboxylate (R07405, EC 5.4.99.18). Catalysed by 5-(carboxyamino)imidazole ribonucleotide mutase: purE (CF386_03115).
  1-(5'-Phosphoribosyl)-5-amino-4-(N-succinocarboxamide)-imidazole <=> 1-(5'-Phosphoribosyl)-5-amino-4-imidazolecarboxamide. 1-(5'-Phosphoribosyl)-5-amino-4-(N-succinocarboxamide)-imidazole <=> Fumarate + 1-(5'-Phosphoribosyl)-5-amino-4-imidazolecarboxamide (R04559, EC 4.3.2.2). Catalysed by adenylosuccinate lyase: CF386_00615.
  1-(5'-Phosphoribosyl)-5-amino-4-imidazolecarboxamide <=> 1-(5'-Phosphoribosyl)-5-formamido-4-imidazolecarboxamide. 10-Formyltetrahydrofolate + 1-(5'-Phosphoribosyl)-5-amino-4-imidazolecarboxamide <=> Tetrahydrofolate + 1-(5'-Phosphoribosyl)-5-formamido-4-imidazolecarboxamide (R04560, EC 2.1.2.3). Catalysed by phosphoribosylaminoimidazolecarboxamide formyltransferase / IMP cyclohydrolase: CF386_03965.
  5'-Phosphoribosylglycinamide <=> 5'-Phosphoribosyl-N-formylglycinamide. Formate + ATP + 5'-Phosphoribosylglycinamide <=> ADP + Orthophosphate + 5'-Phosphoribosyl-N-formylglycinamide (R06974, EC 6.3.1.21). Catalysed by phosphoribosylglycinamide formyltransferase 2: CF386_08435.
  2-Octaprenyl-6-methoxy-1,4-benzoquinone <=> 2-Octaprenyl-3-methyl-6-methoxy-1,4-benzoquinone. 2-Octaprenyl-6-methoxy-1,4-benzoquinone + S-Adenosyl-L-methionine <=> 2-Octaprenyl-3-methyl-6-methoxy-1,4-benzoquinone + S-Adenosyl-L-homocysteine (R04990). Catalysed by demethylmenaquinone methyltransferase / 2-methoxy-6-polyprenyl-1,4-benzoquinol methylase: CF386_03470.
  2-Octaprenyl-3-methyl-5-hydroxy-6-methoxy-1,4-benzoquinone <=> Ubiquinone-8. 2-Octaprenyl-3-methyl-5-hydroxy-6-methoxy-1,4-benzoquinone + S-Adenosyl-L-methionine <=> Ubiquinone-8 + S-Adenosyl-L-homocysteine (R05614, EC 2.1.1.64). Catalysed by 2-polyprenyl-6-hydroxyphenyl methylase / 3-demethylubiquinone-9 3-methyltransferase: CF386_06130.
  UDP-glucose <=> D-Glucose 1-phosphate. UTP + D-Glucose 1-phosphate <=> Diphosphate + UDP-glucose (R00289, EC 2.7.7.9). Catalysed by UTP--glucose-1-phosphate uridylyltransferase: galU (CF386_00860).
  D-Fructose <=> D-Fructose 6-phosphate. ATP + D-Fructose <=> ADP + D-Fructose 6-phosphate (R00760, EC 2.7.1.4). Catalysed by fructokinase: CF386_11155.
  Prephytoene diphosphate <=> all-trans-Phytoene + Diphosphate (R07270, EC 2.5.1.32). Catalysed by 15-cis-phytoene synthase: CF386_07910.
  Enzyme N6-(dihydrolipoyl)lysine + NAD+ <=> Enzyme N6-(lipoyl)lysine + NADH + H+ (R07618, EC 1.8.1.4). Catalysed by dihydrolipoyl dehydrogenase: lpdA.

[Other genes on the map]
  plsX (CF386_00465): phosphate acyltransferase PlsX [K03621; EC 2.3.1.274]

[Modules complete in this genome]
  Valine/isoleucine biosynthesis, pyruvate => valine / 2-oxobutanoate => isoleucine (M00019)
  Cysteine biosynthesis, serine => cysteine (M00021)
  Shikimate pathway, phosphoenolpyruvate + erythrose-4P => chorismate (M00022)
  Tryptophan biosynthesis, chorismate => tryptophan (M00023)
  Riboflavin biosynthesis, plants and bacteria, GTP => riboflavin/FMN/FAD (M00125)
  Threonine biosynthesis, aspartate => homoserine => threonine (M00018)
  Heme biosynthesis, plants and bacteria, glutamate => heme (M00121)

[Related pathways]
  Glycolysis / Gluconeogenesis; Citrate cycle (TCA cycle); Pentose phosphate pathway; Ascorbate and aldarate metabolism; Ubiquinone and other terpenoid-quinone biosynthesis; Arginine biosynthesis; Purine metabolism; Alanine, aspartate and glutamate metabolism; Glycine, serine and threonine metabolism; Monobactam biosynthesis; Cysteine and methionine metabolism; Valine, leucine and isoleucine degradation; Valine, leucine and isoleucine biosynthesis; Lysine biosynthesis; Carbapenem biosynthesis; Histidine metabolism; Tryptophan metabolism; Phenylalanine, tyrosine and tryptophan biosynthesis; Phosphonate and phosphinate metabolism; Starch and sucrose metabolism; Streptomycin biosynthesis; Glycerophospholipid metabolism; alpha-Linolenic acid metabolism; Glyoxylate and dicarboxylate metabolism; Butanoate metabolism; Riboflavin metabolism; Pantothenate and CoA biosynthesis; Porphyrin metabolism; Terpenoid backbone biosynthesis; Carotenoid biosynthesis; Biosynthesis of various plant secondary metabolites
